One subsystem of 1196167.3 (emmamglass/PATHGENN), a genome-scale metabolic model of Listeria monocytogenes serotype 1/2a str. 10-4754: 8 reactions and 10 genes.
The model file names no subsystems; reactions are grouped by the subsystem or pathway that their identifiers have in BiGG, VMH, KEGG or MetaCyc, so a group may be only a fragment of its pathway.
Identifiers like kim:G3T16_04170 are KEGG genes, often of other species, which seem to stand in for this genome's matching genes.

1. Udp-N-Acetylmuramoyl-L-Alanyl-D-Glutamyl-L-Lysine:Alanyl-D-Alanine Ligase (Adp-Forming), EC 6.3.2.10
   UDP-N-acetylmuramoyl-L-alanyl-D-glutamyl-L-lysine + ATP + Ala-Ala <=> UDP-N-acetylmuramoyl-L-alanyl-D-glutamyl-L-lysyl-D-alanyl-D-alanine + ADP + Phosphate + H+  (cytosol)
   Genes: kim:G3T16_04170 or dsf:UWK_01734 or hmo:HM1_1592 or lmg:LMKG_02439 or halk:CUU95_12670

2. Undecaprenyl-diphosphate phosphohydrolase, EC 3.6.1.27
   Bactoprenyl diphosphate + H2O => Phosphate + 2 H+ + Undecaprenylphosphate  (cytosol)
   Genes: lmn:LM5578_1770 or lmt:LMRG_01166

3. Udpmurac(Oyl-L-Ala-D-Gamma-Glu-L-Lys-D-Ala-D-Ala):Undecaprenyl-Phosphate Phospho-N-Acetylmuramoyl-Pentapeptide-Transferase, EC 2.7.8.13
   UDPMurAc(oyl-L-Ala-D-gamma-Glu-L-Lys-D-Ala-D-Ala) + Undecaprenylphosphate <=> MurAc(oyl-L-Ala-D-gamma-Glu-L-Lys-D-Ala-D-Ala)-diphospho- undecaprenol + UMP  (cytosol)
   Genes: lmo:lmo2037

4. Udp-N-Acetylmuramoyl-L-Alanyl-Gamma-D-Glutamyl-Meso-2,6-Diaminopimeloyl-D-Alanyl-D-Alanine:Undecaprenyl-Phosphate Phospho-N-Acetylmuramoyl-Pentapeptide-Transferase, EC 2.7.8.13
   Undecaprenylphosphate + UDP-N-acetylmuramoyl-L-alanyl-D-glutamyl-6-carboxy-L-lysyl-D-alanyl- D-alanine <=> UMP + Undecaprenyl-diphospho-N-acetylmuramoyl-L-alanyl-D-glutamyl-meso-2-6-diaminopimeloyl-D-alanyl-D-alanine  (cytosol)
   Genes: lmo:lmo2037

5. Udp-N-Acetyl-D-Glucosamine:Undecaprenyl-Diphospho-N-Acetylmuramoyl-L-Alanyl-Gamma-D-Glutamyl-Meso-2,6-Diaminopimeloyl-D-Alanyl-D-Alanine 4-Beta-N-Acetylglucosaminlytransferase, EC 2.4.1.227
   Undecaprenyl-diphospho-N-acetylmuramoyl-L-alanyl-D-glutamyl-meso-2-6-diaminopimeloyl-D-alanyl-D-alanine + UDP-N-acetylglucosamine <=> Undecaprenyl-diphospho-N-acetylmuramoyl--N-acetylglucosamine-L-ala-D-glu-meso-2-6-diaminopimeloyl-D-ala-D-ala + UDP  (cytosol)
   Genes: lmo:lmo2035 or lxy:O159_16300

6. Udp-N-Acetyl-D-Glucosamine:N-Acetyl-Alpha-D-Muramyl(Oyl-L-Ala-Gamma-D-Glu-L-Lys-D-Ala-D-Ala)-Diphosphoundecaprenol 4-Beta-N-Acetylglucosaminlytransferase, EC 2.4.1.227
   MurAc(oyl-L-Ala-D-gamma-Glu-L-Lys-D-Ala-D-Ala)-diphospho- undecaprenol + UDP-N-acetylglucosamine <=> Undecaprenyl-diphospho-N-acetylmuramoyl-(N-acetylglucosamine)-L-alanyl-gamma-D-glutamyl-L-lysyl-D-alanyl-D-alanine + UDP  (cytosol)
   Genes: lmo:lmo2035 or lxy:O159_16300

7. UDP-N-acetylmuramoyl-L-alanyl-D-glutamate:L-lysine ligase, EC 6.3.2.7
   ATP + L-Lysine + UDP-N-acetylmuramoyl-L-alanyl-D-glutamate => UDP-N-acetylmuramoyl-L-alanyl-gamma-D-glutamyl-L-lysine + ADP + Phosphate + H+  (cytosol)

8. UDP-N-acetylmuramoyl-L-alanyl-D-glutamyl-L-lysine:alanyl-D-alanine, EC 6.3.2.10
   UDP-N-acetylmuramoyl-L-alanyl-gamma-D-glutamyl-L-lysine + ATP + Ala-Ala => UDPMurAc(oyl-L-Ala-D-gamma-Glu-L-Lys-D-Ala-D-Ala) + ADP + Phosphate + H+  (cytosol)

Genes: kim:G3T16_04170, dsf:UWK_01734, hmo:HM1_1592, lmg:LMKG_02439, halk:CUU95_12670, lmn:LM5578_1770, lmt:LMRG_01166, lmo:lmo2035, lxy:O159_16300, lmo:lmo2037

Subsystem: Peptidoglycan biosynthesis